Exchange and demand reactions in Pseudomonas putida
Subsystem of Pseudomonas putida GB-1 SEED model (ModelSEED/ProjectNotebooks), a genome-scale metabolic model of Pseudomonas putida. It holds 125 reactions.

Boundary reactions, extracellular, both ways: L-Methionine S-oxide; Malonate; Phenylpropanoate; Urea; Thiamin; Na+; met-L-ala-L; H2S2O3; L-Isoleucine; L-Tyrosine; HYXN; L-Phenylalanine; Maltose; Choline; Vitamin B12r; Ca2+; H2O; ala-L-glu-L; D-Glucose; gly-asp-L; Glucuronate; Gly-Cys; Fumarate; Myristic acid; gly-pro-L; L-Lactate; D-Serine; L-Methionine; Sulfate; MOPS; Succinate; D-Alanine; D-Fructose; Thyminose; L-Glutamate; Amylotriose; Acetoacetate; Gly-Phe; D-Ribose; Uracil; ethanesulfonate; Ferrichrome; Vitamin B12; L-Aspartate; Ornithine; L-Valine; Gly-Tyr; Phosphate; Nitrite; Glycerol; NH3; L-Tryptophan; XAN; L-Lysine; D-Methionine; Cytosine; Fe2+; Mn2+; Gly-Met; Mg; ala-L-Thr-L; L-Histidine; L-Serine; ocdca; Citrate; H+; Taurine; Zn2+; Arsenite; (R)-3-Hydroxybutanoate; Gly-Leu; Co2+; D-Glucarate; Gly-Gln; L-Leucine; L-Proline; Ala-Leu; butanesulfonate; Nicotinamide ribonucleotide; D-Galactonate; ARSENOBETAINE; O2; Glycine; Cu2+; Palmitate; methanesulfonate; Cd2+; L-Arginine; Butyrate; Molybdate; Hg2+; Cbl; CO2; Isethionate; Sulfoacetate; L-alanylglycine; Arsenate; K+; L-methionine R-oxide; D-Galacturonate; Ala-His; Glycerol-3-phosphate; Spermidine; BET; Fe(III)dicitrate; Cyanate; D-Mucic acid; Cl-; ala-L-asp-L; GLCN; gly-glu-L; Maltohexaose; L-Malate; gly-asn-L; fe3; (S)(+)-Allantoin_C4H6N4O3; Putrescine; Nitrate; L-Glutamine; Pb; Cys-Gly; Ala-Gln; L-Cysteate; hexanesulfonate.

Boundary reactions, cytosol, both ways: Biomass.